SRR9274651.asm1 (Gibbons-Lab/2021_microbiome_course_data): Transport, Inner Membrane (part 1 of 2)
Organism: an organism or community that the file does not name
205 reactions and 104 genes.
The model file names no subsystems; reactions are grouped by the subsystem or pathway that their identifiers have in BiGG, VMH, KEGG or MetaCyc, so a group may be only a fragment of its pathway.

reaction | equation | compartment | EC | gene rule | PMID
12DGR140tipp: 1,2 diacylglycerol transport via flipping (periplasm to cytoplasm, n-C14:0) | 1,2-Diacyl-sn-glycerol (ditetradecanoyl, n-C14:0) [periplasm] => 1,2-Diacyl-sn-glycerol (ditetradecanoyl, n-C14:0) [cytosol] | several | - | - | -
12DGR141tipp: 1,2 diacylglycerol transport via flipping (periplasm to cytoplasm, n-C14:1) | 1,2-Diacyl-sn-glycerol (ditetradec-7-enoyl, n-C14:1) [periplasm] => 1,2-Diacyl-sn-glycerol (ditetradec-7-enoyl, n-C14:1) [cytosol] | several | - | - | -
12DGR160tipp: 1,2 diacylglycerol transport via flipping (periplasm to cytoplasm, n-C16:0) | 1,2-Diacyl-sn-glycerol (dihexadecanoyl, n-C16:0) [periplasm] => 1,2-Diacyl-sn-glycerol (dihexadecanoyl, n-C16:0) [cytosol] | several | - | - | -
12DGR161tipp: 1,2 diacylglycerol transport via flipping (periplasm to cytoplasm, n-C16:1) | 1,2-Diacyl-sn-glycerol (dihexadec-9-enoyl, n-C16:1) [periplasm] => 1,2-Diacyl-sn-glycerol (dihexadec-9-enoyl, n-C16:1) [cytosol] | several | - | - | -
12DGR180tipp: 1,2 diacylglycerol transport via flipping (periplasm to cytoplasm, n-C18:0) | 1,2-Diacyl-sn-glycerol (dioctadecanoyl, n-C18:0) [periplasm] => 1,2-Diacyl-sn-glycerol (dioctadecanoyl, n-C18:0) [cytosol] | several | - | - | -
12DGR181tipp: 1,2 diacylglycerol transport via flipping (periplasm to cytoplasm, n-C18:1) | 1,2-Diacyl-sn-glycerol (dioctadec-11-enoyl, n-C18:1) [periplasm] => 1,2-Diacyl-sn-glycerol (dioctadec-11-enoyl, n-C18:1) [cytosol] | several | - | - | -
12PPDRtpp: (R)-Propane-1,2-diol facilitated transport (periplasm) | (R)-Propane-1,2-diol [periplasm] <=> (R)-Propane-1,2-diol [cytosol] | several | - | k141_1_85 | -
12PPDStpp: (S)-Propane-1,2-diol facilitated transport (periplasm) | (S)-Propane-1,2-diol [periplasm] <=> (S)-Propane-1,2-diol [cytosol] | several | - | k141_1_85 | -
25DKGLCNt2rpp: 2 5 diketo D gluconate transport via proton symport  reversible  periplasm | 2,5-diketo-D-gluconate [periplasm] + H+ [periplasm] => 2,5-diketo-D-gluconate [cytosol] + H+ [cytosol] | several | - | - | -
2AGPE120tipp: 2-Acyl-sn-glycero-3-phosphoethanolamine (n-C12:0) transporter via facilitated diffusion (periplasm) | 2-Acyl-sn-glycero-3-phosphoethanolamine (n-C12:0) [periplasm] => 2-Acyl-sn-glycero-3-phosphoethanolamine (n-C12:0) [cytosol] | several | - | - | -
2AGPE140tipp: 2-Acyl-sn-glycero-3-phosphoethanolamine (n-C14:0) transporter via facilitated diffusion (periplasm) | 2-Acyl-sn-glycero-3-phosphoethanolamine (n-C14:0) [periplasm] => 2-Acyl-sn-glycero-3-phosphoethanolamine (n-C14:0) [cytosol] | several | - | - | -
2AGPE141tipp: 2-Acyl-sn-glycero-3-phosphoethanolamine (n-C14:1) transporter via facilitated diffusion (periplasm) | 2-Acyl-sn-glycero-3-phosphoethanolamine (n-C14:1) [periplasm] => 2-Acyl-sn-glycero-3-phosphoethanolamine (n-C14:1) [cytosol] | several | - | - | -
2AGPE160tipp: 2-Acyl-sn-glycero-3-phosphoethanolamine (n-C16:0) transporter via facilitated diffusion (periplasm) | 2-Acyl-sn-glycero-3-phosphoethanolamine (n-C16:0) [periplasm] => 2-Acyl-sn-glycero-3-phosphoethanolamine (n-C16:0) [cytosol] | several | - | - | -
2AGPE161tipp: 2-Acyl-sn-glycero-3-phosphoethanolamine (n-C16:1) transporter via facilitated diffusion (periplasm) | 2-Acyl-sn-glycero-3-phosphoethanolamine (n-C16:1) [periplasm] => 2-Acyl-sn-glycero-3-phosphoethanolamine (n-C16:1) [cytosol] | several | - | - | -
2AGPE180tipp: 2-Acyl-sn-glycero-3-phosphoethanolamine (n-C18:0) transporter via facilitated diffusion (periplasm) | 2-Acyl-sn-glycero-3-phosphoethanolamine (n-C18:0) [periplasm] => 2-Acyl-sn-glycero-3-phosphoethanolamine (n-C18:0) [cytosol] | several | - | - | -
2AGPE181tipp: 2-Acyl-sn-glycero-3-phosphoethanolamine (n-C18:1) transporter via facilitated diffusion (periplasm) | 2-Acyl-sn-glycero-3-phosphoethanolamine (n-C18:1) [periplasm] => 2-Acyl-sn-glycero-3-phosphoethanolamine (n-C18:1) [cytosol] | several | - | - | -
2AGPG120tipp: 2-Acyl-sn-glycero-3-phosphoglycerol (n-C12:0) transporter via facilitated diffusion (periplasm) | 2-Acyl-sn-glycero-3-phosphoglycerol (n-C12:0) [periplasm] => 2-Acyl-sn-glycero-3-phosphoglycerol (n-C12:0) [cytosol] | several | - | - | -
2AGPG140tipp: 2-Acyl-sn-glycero-3-phosphoglycerol (n-C14:0) transporter via facilitated diffusion (periplasm) | 2-Acyl-sn-glycero-3-phosphoglycerol (n-C14:0) [periplasm] => 2-Acyl-sn-glycero-3-phosphoglycerol (n-C14:0) [cytosol] | several | - | - | -
2AGPG141tipp: 2-Acyl-sn-glycero-3-phosphoglycerol (n-C14:1) transporter via facilitated diffusion (periplasm) | 2-Acyl-sn-glycero-3-phosphoglycerol (n-C14:1) [periplasm] => 2-Acyl-sn-glycero-3-phosphoglycerol (n-C14:1) [cytosol] | several | - | - | -
2AGPG160tipp: 2-Acyl-sn-glycero-3-phosphoglycerol (n-C16:0) transporter via facilitated diffusion (periplasm) | 2-Acyl-sn-glycero-3-phosphoglycerol (n-C16:0) [periplasm] => 2-Acyl-sn-glycero-3-phosphoglycerol (n-C16:0) [cytosol] | several | - | - | -
2AGPG161tipp: 2-Acyl-sn-glycero-3-phosphoglycerol (n-C16:1) transporter via facilitated diffusion (periplasm) | 2-Acyl-sn-glycero-3-phosphoglycerol (n-C16:1) [periplasm] => 2-Acyl-sn-glycero-3-phosphoglycerol (n-C16:1) [cytosol] | several | - | - | -
2AGPG180tipp: 2-Acyl-sn-glycero-3-phosphoglycerol (n-C18:0) transporter via facilitated diffusion (periplasm) | 2-Acyl-sn-glycero-3-phosphoglycerol (n-C18:0) [periplasm] => 2-Acyl-sn-glycero-3-phosphoglycerol (n-C18:0) [cytosol] | several | - | - | -
2AGPG181tipp: 2-Acyl-sn-glycero-3-phosphoglycerol (n-C18:1) transporter via facilitated diffusion (periplasm) | 2-Acyl-sn-glycero-3-phosphoglycerol (n-C18:1) [periplasm] => 2-Acyl-sn-glycero-3-phosphoglycerol (n-C18:1) [cytosol] | several | - | - | -
2DHGLCNkt_tpp: 2 ketogluconate transporter | 2-Dehydro-D-gluconate [periplasm] + H+ [periplasm] => 2-Dehydro-D-gluconate [cytosol] + H+ [cytosol] | several | - | - | -
3_4DHBZ1t_pp: 3,4DHBZ1t LPAREN pp RPAREN | 3,4-Dihydroxybenzoate [periplasm] + H+ [periplasm] => 3,4-Dihydroxybenzoate [cytosol] + H+ [cytosol] | several | - | k141_10_100 | -
5DGLCNt2rpp: 5-Dehydro-D-gluconate transport via proton symport, reversible (periplasm) | 5-Dehydro-D-gluconate [periplasm] + H+ [periplasm] => 5-Dehydro-D-gluconate [cytosol] + H+ [cytosol] | several | - | k141_1_323 | -
ABUTt2pp: 4-aminobutyrate transport in via proton symport (periplasm) | 4-Aminobutanoate [periplasm] + H+ [periplasm] => 4-Aminobutanoate [cytosol] + H+ [cytosol] | several | - | k141_1_423 | -
ACALDtpp: Acetaldehyde reversible transport (periplasm) | Acetaldehyde [periplasm] <=> Acetaldehyde [cytosol] | several | - | none (spontaneous) | -
ACGAptspp: N-Acetyl-D-glucosamine transport via PEP:Pyr PTS  (periplasm) | N-Acetyl-D-glucosamine [periplasm] + Phosphoenolpyruvate [cytosol] => N-Acetyl-D-glucosamine 6-phosphate [cytosol] + Pyruvate [cytosol] | several | - | k141_1_295 or k141_7_25 or (k141_1_295 and k141_7_25) | -
ADEt2rpp: Adenine transport via proton symport (reversible) (periplasm) | Adenine [periplasm] + H+ [periplasm] => Adenine [cytosol] + H+ [cytosol] | several | - | k141_12_207 or k141_1_409 | -
ALAALAabcpp: D-alanyl-D-alanine (DalaDala) transport via ABC system (periplasm) | D-Alanyl-D-alanine [periplasm] + ATP [cytosol] + H2O [cytosol] => ADP [cytosol] + D-Alanyl-D-alanine [cytosol] + H+ [cytosol] + Phosphate [cytosol] | several | - | (k141_10_91 and k141_11_199) or (k141_10_123 and k141_10_91 and k141_11_199) or (k141_10_123 and k141_10_89 and k141_11_197 and k141_11_198) or (k141_10_123 and k141_10_91 and k141_11_198 and k141_11_199) or (k141_10_121 and k141_10_123 and k141_10_89 and k141_11_197 and k141_11_201) or (k141_10_121 and k141_10_123 and k141_11_197 and k141_11_199 and k141_11_201) or (k141_10_123 and k141_10_88 and k141_10_89 and k141_11_197 and k141_11_201) or (k141_10_123 and k141_10_89 and k141_11_197 and k141_11_198 and k141_11_201) | -
ALAabcpp: L-alanine transport via ABC system (periplasm) | L-Alanine [periplasm] + ATP [cytosol] + H2O [cytosol] => ADP [cytosol] + L-Alanine [cytosol] + H+ [cytosol] + Phosphate [cytosol] | several | - | (k141_11_245 and k141_11_246 and k141_11_247 and k141_11_248) or (k141_11_249 and k141_1_191 and k141_1_192 and k141_1_193 and k141_1_194) | -
ALAt2pp: L-alanine transport in via proton symport (periplasm) | L-Alanine [periplasm] + H+ [periplasm] => L-Alanine [cytosol] + H+ [cytosol] | several | - | k141_1_219 | -
ARGabcpp: L-arginine transport via ABC system (periplasm) | L-Arginine [periplasm] + ATP [cytosol] + H2O [cytosol] => ADP [cytosol] + L-Arginine [cytosol] + H+ [cytosol] + Phosphate [cytosol] | several | 3.6.3.21 | k141_11_216 or (k141_11_216 and k141_11_94) or (k141_11_94 and k141_12_202) or (k141_11_94 and k141_22_2) or (k141_11_96 and k141_16_46) or (k141_11_98 and k141_11_99) or (k141_11_173 and k141_11_95 and k141_11_97) or (k141_11_174 and k141_11_217 and k141_16_78) or (k141_11_174 and k141_11_217 and k141_22_2) or (k141_11_216 and k141_11_217 and k141_11_96) or (k141_11_174 and k141_11_94 and k141_12_9 and k141_16_78) | -
ARGt2pp: L lysine transport in via proton symport  periplasm | L-Arginine [periplasm] + H+ [periplasm] => L-Arginine [cytosol] + H+ [cytosol] | several | - | k141_1_38 | -
ASPabcpp: L-aspartate transport via ABC system (periplasm) | L-Aspartate [periplasm] + ATP [cytosol] + H2O [cytosol] => ADP [cytosol] + L-Aspartate [cytosol] + H+ [cytosol] + Phosphate [cytosol] | several | 3.6.3.21 | (k141_11_174 and k141_11_97) or (k141_11_95 and k141_11_97) or (k141_11_173 and k141_11_95 and k141_11_97) | -
ASPtpp: L-aspartate uptake via facillitated diffusion | L-Aspartate [periplasm] <=> L-Aspartate [cytosol] | several | - | - | -
BALAt2pp: Beta-alanine transport in via proton symport (periplasm) | Beta-Alanine [periplasm] + H+ [periplasm] => Beta-Alanine [cytosol] + H+ [cytosol] | several | - | k141_1_219 | -
BCT1_syn: Bicarbonate transport via ABC system (periplasm) | ATP [cytosol] + H2O [cytosol] + Bicarbonate [periplasm] => ADP [cytosol] + H+ [cytosol] + Bicarbonate [cytosol] + Phosphate [cytosol] | several | - | k141_16_46 | -
BZALCt2pp: Benzyl alcohol transport in via proton symport (periplasm) | Benzyl alcohol [periplasm] + H+ [periplasm] => Benzyl alcohol [cytosol] + H+ [cytosol] | several | - | - | -
CA2abcpp: Calcium transport via ABC system (periplasm) | ATP [cytosol] + Calcium [periplasm] + H2O [cytosol] => ADP [cytosol] + Calcium [cytosol] + H+ [cytosol] + Phosphate [cytosol] | several | 3.6.3.8 | k141_10_81 or k141_23_13 | -
CELBpts: Cellobiose transport via PEPPyr PTS | Cellobiose [extracellular space] + Phosphoenolpyruvate [cytosol] => 6-Phospho-beta-D-glucosyl-(1,4)-D-glucose [cytosol] + Pyruvate [cytosol] | several | - | k141_1_295 | -
CGLYabcpp: L-Cysteinylglycine (Cys-Gly) transport via ABC system (periplasm) | ATP [cytosol] + Cys Gly [periplasm] + H2O [cytosol] => ADP [cytosol] + Cys Gly [cytosol] + H+ [cytosol] + Phosphate [cytosol] | several | - | (k141_10_123 and k141_10_89 and k141_11_197 and k141_11_198) or (k141_10_121 and k141_10_123 and k141_10_89 and k141_11_197 and k141_11_201) or (k141_10_121 and k141_10_123 and k141_11_197 and k141_11_199 and k141_11_201) or (k141_10_123 and k141_10_88 and k141_10_89 and k141_11_197 and k141_11_201) or (k141_10_123 and k141_10_89 and k141_11_197 and k141_11_198 and k141_11_201) | -
CHTBSptspp: Chitobiose transport via PEP:Pyr PTS (periplasm) | N,N'-diacetylchitobiose [periplasm] + Phosphoenolpyruvate [cytosol] => Diacetylchitobiose-6-phosphate [cytosol] + Pyruvate [cytosol] | several | - | k141_1_295 | -
CMt2ppi: Chloramphenicol transport via diffusion  periplasm to cytosol | Chloramphenicol [periplasm] => Chloramphenicol [cytosol] | several | - | - | -
CO2tpp: CO2 transporter via diffusion (periplasm) | CO2 [periplasm] <=> CO2 [cytosol] | several | - | none (spontaneous) | -
CREATtpp: Creatine transport via proton symport  reversible  periplasm | Creatine cytosol [periplasm] + H+ [periplasm] => Creatine cytosol [cytosol] + H+ [cytosol] | several | - | k141_1_202 | -
CRNabcpp: L-carnitine transport via ABC system (periplasm) | ATP [cytosol] + L-Carnitine [periplasm] + H2O [cytosol] => ADP [cytosol] + L-Carnitine [cytosol] + H+ [cytosol] + Phosphate [cytosol] | several | - | k141_9_7 | -
CUabcpp: Copper transport via ABC system (periplasm) | ATP [cytosol] + Copper [periplasm] + H2O [cytosol] => ADP [cytosol] + Copper [cytosol] + H+ [cytosol] + Phosphate [cytosol] | several | 3.6.3.4 | k141_12_289 or k141_8_37 | -
Cotpp: Co transport via diffusion (periplasm to cytosol) | Carbon monoxide [periplasm] <=> Carbon monoxide [cytosol] | several | - | none (spontaneous) | -
DALAabcpp: D-alanine transport via ABC peptide transporter | D-Alanine [periplasm] + ATP [cytosol] + H2O [cytosol] => ADP [cytosol] + D-Alanine [cytosol] + H+ [cytosol] + Phosphate [cytosol] | several | - | k141_11_245 and k141_11_246 and k141_11_247 and k141_11_248 | -
DALAt2pp: D-alanine transport in via proton symport (periplasm) | D-Alanine [periplasm] + H+ [periplasm] => D-Alanine [cytosol] + H+ [cytosol] | several | - | k141_1_219 | -
DSERt2pp: D-serine transport in via proton symport (periplasm) | H+ [periplasm] + D-Serine [periplasm] => H+ [cytosol] + D-Serine [cytosol] | several | - | k141_1_219 | -
DXYLUDtpp: 1-deoxy-d-xyluose transport | 1-deoxy-D-xylulose [periplasm] + H+ [periplasm] => 1-deoxy-D-xylulose [cytosol] + H+ [cytosol] | several | - | - | -
ETHAt2pp: Ethanolamine transport in via proton symport | Ethanolamine [periplasm] + H+ [periplasm] => Ethanolamine [cytosol] + H+ [cytosol] | several | - | k141_11_184 | -
ETOHtrpp: Ethanol reversible transport via diffusion (periplasm) | Ethanol [periplasm] <=> Ethanol [cytosol] | several | - | none (spontaneous) | -
FALDtpp: Formaldehyde transport via diffusion (periplasm) | Formaldehyde [periplasm] <=> Formaldehyde [cytosol] | several | - | none (spontaneous) | -
FE2Gabcpp: Iron (II) transport via ABC system (GTP) (periplasm) | Fe2+ [periplasm] + GTP [cytosol] + H2O [cytosol] => Fe2+ [cytosol] + GDP [cytosol] + H+ [cytosol] + Phosphate [cytosol] | several | - | k141_11_53 | -
FE3Gabcpp: Iron (III) transport via ABC system (GTP) (periplasm) | Iron (Fe3+) [periplasm] + GTP [cytosol] + H2O [cytosol] => Iron (Fe3+) [cytosol] + GDP [cytosol] + H+ [cytosol] + Phosphate [cytosol] | several | - | k141_11_53 | -
FEENTER2tpp: Enterochelin transport2 via ABC system periplasm | ATP [cytosol] + Enterochelin [cytosol] + H2O [cytosol] => ADP [cytosol] + Enterochelin [periplasm] + H+ [cytosol] + Phosphate [cytosol] | several | - | k141_9_45 | -
FRUpts2pp: Fructose transport via PEP:Pyr PTS (f6p generating) (periplasm) | D-Fructose [periplasm] + Phosphoenolpyruvate [cytosol] => D-Fructose 6-phosphate [cytosol] + Pyruvate [cytosol] | several | - | k141_1_295 | -
FRUptspp: D-fructose transport via PEP:Pyr PTS (periplasm) | D-Fructose [periplasm] + Phosphoenolpyruvate [cytosol] => D-Fructose 1-phosphate [cytosol] + Pyruvate [cytosol] | several | - | k141_1_295 | -
G3PCabcpp: Sn-glycerol-3-phosphocholine transport via ABC system (periplasm) | ATP [cytosol] + Sn-Glycero-3-phosphocholine [periplasm] + H2O [cytosol] => ADP [cytosol] + Sn-Glycero-3-phosphocholine [cytosol] + H+ [cytosol] + Phosphate [cytosol] | several | - | (k141_23_25 and k141_23_53) or (k141_1_22 and k141_23_25 and k141_23_52) | -
G3PEabcpp: Sn-glycerol-3-phosphoethanolamine transport via ABC system (periplasm) | ATP [cytosol] + Sn-Glycero-3-phosphoethanolamine [periplasm] + H2O [cytosol] => ADP [cytosol] + Sn-Glycero-3-phosphoethanolamine [cytosol] + H+ [cytosol] + Phosphate [cytosol] | several | - | (k141_23_25 and k141_23_53) or (k141_1_22 and k141_23_25 and k141_23_52) | -
G3PGabcpp: Sn-glycerol-3-phosphoglycerol transport via ABC system (periplasm) | ATP [cytosol] + Glycerophosphoglycerol [periplasm] + H2O [cytosol] => ADP [cytosol] + Glycerophosphoglycerol [cytosol] + H+ [cytosol] + Phosphate [cytosol] | several | - | (k141_23_25 and k141_23_53) or (k141_1_22 and k141_23_25 and k141_23_52) | -
G3PIabcpp: Sn-glycerol-3-phosphoethanolamine transport via ABC system (periplasm) | ATP [cytosol] + Sn-Glycero-3-phospho-1-inositol [periplasm] + H2O [cytosol] => ADP [cytosol] + Sn-Glycero-3-phospho-1-inositol [cytosol] + H+ [cytosol] + Phosphate [cytosol] | several | - | (k141_23_25 and k141_23_53) or (k141_1_22 and k141_23_25 and k141_23_52) | -
GALabcpp: D-galactose transport via ABC system (periplasm) | ATP [cytosol] + D-Galactose [periplasm] + H2O [cytosol] => ADP [cytosol] + D-Galactose [cytosol] + H+ [cytosol] + Phosphate [cytosol] | several | 3.6.3.17 | k141_11_84 or (k141_11_82 and k141_11_83 and k141_11_85) or (k141_11_82 and k141_11_83 and k141_11_84 and k141_11_85) | -
GALt2pp: D-galactose transport in via proton symport (periplasm) | D-Galactose [periplasm] + H+ [periplasm] => D-Galactose [cytosol] + H+ [cytosol] | several | - | k141_9_43 | -
GLCNt2rpp: D-gluconate transport via proton symport, reversible (periplasm) | D-Gluconate [periplasm] + H+ [periplasm] => D-Gluconate [cytosol] + H+ [cytosol] | several | - | k141_1_323 | -
GLCabcpp: D-glucose transport via ABC system (periplasm) | ATP [cytosol] + D-Glucose [periplasm] + H2O [cytosol] => ADP [cytosol] + D-Glucose [cytosol] + H+ [cytosol] + Phosphate [cytosol] | several | 3.6.3.17 | k141_11_84 or (k141_11_270 and k141_23_25 and k141_23_52) | -
GLCptspp: D-glucose transport via PEP:Pyr PTS (periplasm) | D-Glucose [periplasm] + Phosphoenolpyruvate [cytosol] => D-Glucose 6-phosphate [cytosol] + Pyruvate [cytosol] | several | - | k141_1_295 | -
GLCt2pp: D-glucose transport in via proton symport (periplasm) | D-Glucose [periplasm] + H+ [periplasm] => D-Glucose [cytosol] + H+ [cytosol] | several | - | k141_9_43 | -
GLNabcpp: L-glutamine transport via ABC system (periplasm) | ATP [cytosol] + L-Glutamine [periplasm] + H2O [cytosol] => ADP [cytosol] + L-Glutamine [cytosol] + H+ [cytosol] + Phosphate [cytosol] | several | 3.6.3.21 | (k141_11_216 and k141_11_99) or (k141_11_98 and k141_11_99) | -
GLUTARt2rpp: Glutarate reversible transport via symport  periplasm | Glutarate [periplasm] + H+ [periplasm] => Glutarate [cytosol] + H+ [cytosol] | several | - | - | -
GLUabcpp: L-glutamate transport via ABC system (periplasm) | ATP [cytosol] + L-Glutamate [periplasm] + H2O [cytosol] => ADP [cytosol] + L-Glutamate [cytosol] + H+ [cytosol] + Phosphate [cytosol] | several | 3.6.3.21 | (k141_11_174 and k141_11_97) or (k141_11_95 and k141_11_97) or (k141_11_173 and k141_11_95 and k141_11_97) | -
GLYALDtpp: Glyceraldehyde facilitated diffusion (periplasm) | D-Glyceraldehyde [periplasm] <=> D-Glyceraldehyde [cytosol] | several | - | k141_1_85 | -
GLYC3Pabcpp: Sn-Glycerol 3-phosphate transport via ABC system (periplasm) | ATP [cytosol] + Glycerol 3-phosphate [periplasm] + H2O [cytosol] => ADP [cytosol] + Glycerol 3-phosphate [cytosol] + H+ [cytosol] + Phosphate [cytosol] | several | 3.6.3.20 | (k141_23_25 and k141_23_53) or (k141_1_22 and k141_23_25 and k141_23_52) | -
GLYCtpp: Glycerol transport via channel (periplasm) | Glycerol [cytosol] <=> Glycerol [periplasm] | several | - | k141_1_85 (can also be spontaneous) | -
GUAt2pp: Guanine transport in via proton symport (periplasm) | Guanine [periplasm] + H+ [periplasm] => Guanine [cytosol] + H+ [cytosol] | several | - | k141_12_207 or k141_1_409 | -
GUAtpp: Guanine transport via diffusion (periplasm) | Guanine [periplasm] <=> Guanine [cytosol] | several | - | k141_1_409 | -
H2Otpp: H2O transport via diffusion (periplasm) | H2O [periplasm] <=> H2O [cytosol] | several | - | k141_12_80 (can also be spontaneous) | -
HG2tppi: Mercury  Hg2  transport via diffusion  periplasm to cytoplasm | Mercury charged 2 [periplasm] => Mercury charged 2 [cytosol] | several | - | - | -
HISabcpp: L-histidine transport via ABC system (periplasm) | ATP [cytosol] + H2O [cytosol] + L-Histidine [periplasm] => ADP [cytosol] + H+ [cytosol] + L-Histidine [cytosol] + Phosphate [cytosol] | several | 3.6.3.21 | (k141_11_216 and k141_11_218) or (k141_11_218 and k141_16_46) or (k141_11_94 and k141_12_202) or (k141_11_173 and k141_11_95 and k141_11_97) or (k141_11_216 and k141_11_218 and k141_11_94) or (k141_11_249 and k141_1_191 and k141_1_192 and k141_1_193 and k141_1_194) | -
HISt2rpp: L-histidine reversible transport via proton symport (periplasm) | H+ [periplasm] + L-Histidine [periplasm] => H+ [cytosol] + L-Histidine [cytosol] | several | - | k141_1_206 | -
HXANt2pp: Hypoxanthine transport in via proton symport (periplasm) | H+ [periplasm] + Hypoxanthine [periplasm] => H+ [cytosol] + Hypoxanthine [cytosol] | several | - | k141_1_409 | -
HYXNtpp: Hypoxanthine transport (periplasm) | Hypoxanthine [periplasm] <=> Hypoxanthine [cytosol] | several | - | k141_1_409 | -
IDONt2rpp: L-idonate transport via proton symport, reversible (periplasm) | H+ [periplasm] + L-Idonate [periplasm] => H+ [cytosol] + L-Idonate [cytosol] | several | 3.6.3 | k141_1_323 | -
ILEabcpp: L-isoleucine transport via ABC system (periplasm) | ATP [cytosol] + H2O [cytosol] + L-Isoleucine [periplasm] => ADP [cytosol] + H+ [cytosol] + L-Isoleucine [cytosol] + Phosphate [cytosol] | several | - | (k141_11_173 and k141_11_95 and k141_11_97) or (k141_11_245 and k141_11_246 and k141_11_247 and k141_11_248) | -
LEUabcpp: L-leucine transport via ABC system (periplasm) | ATP [cytosol] + H2O [cytosol] + L-Leucine [periplasm] => ADP [cytosol] + H+ [cytosol] + L-Leucine [cytosol] + Phosphate [cytosol] | several | - | (k141_11_173 and k141_11_95 and k141_11_97) or (k141_11_245 and k141_11_246 and k141_11_247 and k141_11_248) or (k141_11_249 and k141_1_191 and k141_1_192 and k141_1_193 and k141_1_194) | -
LYSabcpp: L-lysine transport via ABC system (periplasm) | ATP [cytosol] + H2O [cytosol] + L-Lysine [periplasm] => ADP [cytosol] + H+ [cytosol] + L-Lysine [cytosol] + Phosphate [cytosol] | several | 3.6.3.21 | k141_11_216 or (k141_11_174 and k141_11_97) or (k141_11_216 and k141_11_94) or (k141_11_94 and k141_12_202) or (k141_11_96 and k141_16_46) or (k141_11_98 and k141_11_99) or (k141_11_216 and k141_11_217 and k141_11_96) or (k141_11_171 and k141_11_172 and k141_11_174 and k141_11_94) | -
LYSt2pp: L-lysine transport in via proton symport (periplasm) | H+ [periplasm] + L-Lysine [periplasm] => H+ [cytosol] + L-Lysine [cytosol] | several | - | k141_1_38 | -
MALTHXabcpp: Maltohexaose transport via ABC system (periplasm) | ATP [cytosol] + H2O [cytosol] + Maltohexaose [periplasm] => ADP [cytosol] + H+ [cytosol] + Maltohexaose [cytosol] + Phosphate [cytosol] | several | - | (k141_23_19 and k141_23_25 and k141_23_53) or (k141_23_25 and k141_23_53 and k141_9_15) | -
MALTabcpp: Maltose transport via ABC system (periplasm) | ATP [cytosol] + H2O [cytosol] + Maltose [periplasm] => ADP [cytosol] + H+ [cytosol] + Maltose [cytosol] + Phosphate [cytosol] | several | 3.6.3.19 | (k141_23_19 and k141_23_25 and k141_23_53) or (k141_23_25 and k141_23_53 and k141_9_15) | -
MALTptspp: Maltose transport via PEP:Pyr PTS (periplasm) | Maltose [periplasm] + Phosphoenolpyruvate [cytosol] => Maltose 6'-phosphate [cytosol] + Pyruvate [cytosol] | several | - | k141_1_295 | -
MANptspp: D-mannose transport via PEP:Pyr PTS (periplasm) | D-Mannose [periplasm] + Phosphoenolpyruvate [cytosol] => D-Mannose 6-phosphate [cytosol] + Pyruvate [cytosol] | several | - | k141_1_295 | -
MEOHtrpp: Methanol reversible transport via diffusion (periplasm) | Methanol [periplasm] <=> Methanol [cytosol] | several | - | none (spontaneous) | -
METDabcpp: D-methionine transport via ABC system (periplasm) | ATP [cytosol] + H2O [cytosol] + D-Methionine [periplasm] => ADP [cytosol] + H+ [cytosol] + D-Methionine [cytosol] + Phosphate [cytosol] | several | - | (k141_10_29 and k141_10_30) or (k141_10_28 and k141_10_29 and k141_10_30) | -
MGt2pp: Magnesium transport in via proton symport (periplasm) | H+ [periplasm] + Magnesium [periplasm] => H+ [cytosol] + Magnesium [cytosol] | several | - | k141_12_8 | -
MMETt2pp: S-methylmethionine permease (periplasm) | H+ [periplasm] + S-Methyl-L-methionine [periplasm] => H+ [cytosol] + S-Methyl-L-methionine [cytosol] | several | - | k141_1_38 | -
NO3abcpp: Nitrate transport via ABC system (periplasm) | ATP [cytosol] + H2O [cytosol] + Nitrate [periplasm] => ADP [cytosol] + H+ [cytosol] + Nitrate [cytosol] + Phosphate [cytosol] | several | 3.6.3.26 | k141_11_31 or k141_1_339 | -
ORNabcpp: Ornithine transport via ABC system (periplasm) | ATP [cytosol] + H2O [cytosol] + Ornithine [periplasm] => ADP [cytosol] + H+ [cytosol] + Ornithine [cytosol] + Phosphate [cytosol] | several | 3.6.3.21 | k141_11_216 or (k141_11_216 and k141_11_94) or (k141_11_94 and k141_12_202) or (k141_11_96 and k141_16_46) or (k141_11_216 and k141_11_217 and k141_11_96) or (k141_11_171 and k141_11_172 and k141_11_174 and k141_11_94) | -
PA120abcpp: Phosphatidate transport via ABC system (n-C12:0, periplasm) | ATP [cytosol] + H2O [cytosol] + 1,2-didodecanoyl-sn-glycerol 3-phosphate [cytosol] => ADP [cytosol] + H+ [cytosol] + 1,2-didodecanoyl-sn-glycerol 3-phosphate [periplasm] + Phosphate [cytosol] | several | - | k141_9_46 | -